One subsystem of Generated by homology with MetaCyc database (JunGeng/Microbiota-D3), a genome-scale metabolic model of Streptococcus sp. oral taxon 071 str. 73H25AP: 3 reactions and 4 genes.

reaction | equation | compartment | EC | gene rule | PMID
acetyl-CoA carboxyltransferase;acetyl-CoA carboxylase;acetyl-CoA carboxytransferase;acetyl/propionyl-coa carboxylase alpha chain;Biotin carboxylase;acetyl CoA carboxytransferase | acetyl-CoA + a [BCCP dimer]-N6-carboxybiotinyl-L-lysine => malonyl-CoA + a [BCCP dimer]-N6-biotinyl-L-lysine | system | 2.1.3.15 | WP_001017377.1 or WP_001173374.1 | -
malonyl CoA-acyl carrier protein transacylase;[acyl-carrier-protein] S-malonyltransferase;[acp] S-malonyltransferase;malonyl-CoA:ACP transacylase;[acyl-carrier protein] S-malonyltransferase;malonyl CoA-acyl carrier protein transacylase, mitochondrial;malonyl-CoA:[acyl-carrier protein] S-malonyltransferase | Acyl carrier protein + malonyl-CoA => CoA + Malonyl-acyl-carrierprotein- | system | 2.3.1.86, 2.3.1.85, 2.3.1.39 | WP_000167616.1 | -
acetoacyl-[acp] synthase;beta-ketoacyl-ACP synthase;beta-ketoacyl-[acp] synthase;beta-ketoacyl-[acyl-carrier-protein] synthase | acetyl-CoA + Malonyl-acyl-carrierprotein- + H+ => Acetoacetyl-ACP + CO2 + CoA | system | 2.3.1.180 | WP_000852966.1 | -

Subsystem: fatty acid biosynthesis initiation I